AGORA2 Enterococcus faecium Aus0004: Cholesterol metabolism
Organism: Enterococcus faecium Aus0004
5 reactions and 5 genes.

1. Dimethylallyltranstransferase, EC 2.5.1.1
   Dimethylallyl diphosphate + Isopentenyl diphosphate → Geranyl diphosphate + Diphosphate  (cytosol)
   Genes: EFAU004_RS03745 and unknown genes

2. Geranyltranstransferase, EC 2.5.1.10
   Geranyl diphosphate + Isopentenyl diphosphate → Farnesyl diphosphate + Diphosphate  (cytosol)
   Genes: (EFAU004_RS03745 and unknown genes or EFAU004_RS03745

3. Farnesyltranstransferase, EC 2.5.1.29
   Farnesyl diphosphate + Isopentenyl diphosphate → 2-trans,6-trans,10-trans-geranylgeranyl diphosphate(3-) + Diphosphate  (cytosol)
   Genes: EFAU004_RS14240 or EFAU004_RS14245

4. Farnesyltranstransferase (Trans, Trans, Cis-Geranylgeranyl Diphosphate-Generating), EC 2.5.1.-
   Farnesyl diphosphate + Isopentenyl diphosphate → Diphosphate + trans,trans,cis-Geranylgeranyl diphosphate  (cytosol)
   Genes: EFAU004_RS08660

5. Squalene epoxidase (nad[c])
   H+ + NADH + O2 + squalene → (S)-2,3-epoxysqualene + H2O + NAD+  (cytosol)
   Genes: WP_002295401.1

Genes: EFAU004_RS03745, EFAU004_RS14240, EFAU004_RS14245, EFAU004_RS08660, WP_002295401.1